Organism: Mus musculus
Category: Metabolite Pathway / Metabolic
Propagated by homology from SMP0024174

## Description
A triglyceride (TG, triacylglycerol, TAG, or triacylglyceride) is an ester derived from glycerol and three fatty acids. Triglycerides are the main constituents of body fat in humans and other animals, as well as vegetable fat. They are also present in the blood to enable the bidirectional transference of adipose fat and blood glucose from the liver, and are a major component of human skin oils (Wikipedia). De novo biosynthesis of triglycerides is also known as the phosphatidic acid pathway, and it is mainly associated with the liver and adipose tissue. All membrane-localized enzymes are coloured dark green in the image. First, dihydroxyacetone phosphate (or glycerone phosphate) from glycolysis is used by the cytosolic enzyme glycerol-3-phosphate dehydrogenase [NAD(+)] to synthesize sn-glycerol 3-phosphate. Second, the mitochondrial outer membrane enzyme glycerol-3-phosphate acyltransferase esterifies an acyl-group to the sn-1 position of sn-glycerol 3-phosphate to form 1-acyl-sn-glycerol 3-phosphate (lysophosphatidic acid or LPA). The next three steps are localized to the endoplasmic reticulum membrane. The enzyme 1-acyl-sn-glycerol-3-phosphate acyltransferase converts LPA into phosphatidic acid (1,2-diacyl-sn-glycerol 3-phosphate) by esterifying an acyl-group to the sn-2 position of the glycerol backbone. Next, magnesium-dependent phosphatidate phosphatase catalyzes the conversion of phosphatidic acid into diacylglycerol. Last, the enzyme diacylglycerol O-acyltransferase synthesizes triacylglycerol from diacylglycerol and a fatty acyl-CoA.

## Reactions
1. NADH + Dihydroxyacetone phosphate + Hydrogen Ion => NAD + Glycerol 3-phosphate; enzyme: Glycerol-3-phosphate dehydrogenase [NAD(+)], cytoplasmic (Gpd1)
2. Linoleoyl-CoA + Glycerol 3-phosphate => Coenzyme A + LPA(18:2(9Z,12Z)/0:0); enzyme: Glycerol-3-phosphate acyltransferase 1, mitochondrial (Gpam)
3. Transport: LPA(18:2(9Z,12Z)/0:0) [Mitochondrial Outer Membrane] => LPA(18:2(9Z,12Z)/0:0) [Endoplasmic Reticulum Membrane]
4. Eicosanoyl-CoA + LPA(18:2(9Z,12Z)/0:0) => Coenzyme A + PA(18:2(9Z,12Z)/20:0); enzyme: 1-acyl-sn-glycerol-3-phosphate acyltransferase beta (Agpat2)
5. PA(18:2(9Z,12Z)/20:0) + Water => DG(18:2(9Z,12Z)/20:0/0:0) + Phosphate; enzyme: Phosphatidate phosphatase LPIN1 (Lpin1)
6. DG(18:2(9Z,12Z)/20:0/0:0) + Eicosatetraenoyl-CoA => Coenzyme A + TG(18:2(9Z,12Z)/20:0/20:4(8Z,11Z,14Z,17Z)); enzyme: Diacylglycerol O-acyltransferase 1 (Dgat1)

## Linked pathways
Glycolysis via Dihydroxyacetone phosphate

## Proteins
Diacylglycerol O-acyltransferase 1 (Dgat1, Q9Z2A7); Glycerol-3-phosphate acyltransferase 1, mitochondrial (Gpam, Q61586); Phosphatidate phosphatase LPIN1 (Lpin1, Q91ZP3); 1-acyl-sn-glycerol-3-phosphate acyltransferase beta (Agpat2, Q8K3K7); Glycerol-3-phosphate dehydrogenase [NAD(+)], cytoplasmic (Gpd1, P13707)

## Metabolites
Coenzyme A; DG(18:2(9Z,12Z)/20:0/0:0); Dihydroxyacetone phosphate; Eicosanoyl-CoA; Eicosatetraenoyl-CoA; Glycerol 3-phosphate; Hydrogen Ion; LPA(18:2(9Z,12Z)/0:0); Linoleoyl-CoA; NAD; NADH; PA(18:2(9Z,12Z)/20:0); Phosphate; TG(18:2(9Z,12Z)/20:0/20:4(8Z,11Z,14Z,17Z)); Water

## References
PMID 8944226, PMID 3027100, PMID 3755721, PMID 3015943, PMID 11792863, PMID 11138012, PMID 16141072

Pathway: De Novo Triacylglycerol Biosynthesis TG(18:2(9Z,12Z)/20:0/20:4(8Z,11Z,14Z,17Z)) (SMP0066710, PW067720)